# Nucleotide metabolism - Streptomyces sp. JL1001
KEGG pathway stpj01232
Organism: Streptomyces sp. JL1001 (Prokaryotes > Bacteria > Actinomycetota > Streptomyces)
The steps and any description are KEGG's general ones. This genome's genes are matched to them by orthology.
Only part of this genome's gene assignments is listed here.
Class: Pathway map

[Adenine ribonucleotide biosynthesis, IMP => ADP,ATP (module M00049, complete in this genome)]
1) IMP => N6-(1,2-Dicarboxyethyl)-AMP. Reaction R01135.
2) N6-(1,2-Dicarboxyethyl)-AMP => AMP. N6-(1,2-Dicarboxyethyl)-AMP <=> Fumarate + AMP (R01083, EC 4.3.2.2). Catalysed by adenylosuccinate lyase: purB (R1Y80_03720).
3) AMP <=> ADP. Reaction R00127 or R00333.
4) ADP <=> ATP. ATP + NDP <=> ADP + Nucleoside triphosphate (R00331, EC 2.7.4.6). Catalysed by nucleoside-diphosphate kinase: ndk (R1Y80_11285).

[Pyrimidine deoxyribonucleotide biosynthesis, UDP => dTTP (module M00938, partly present)]
1) UDP <=> dUDP. Reaction R02018.
2) dUDP <=> dUTP. ATP + dUDP <=> ADP + dUTP (R02331, EC 2.7.4.6). Catalysed by nucleoside-diphosphate kinase: ndk.
3) dUTP => dUMP. dUTP + H2O <=> dUMP + Diphosphate (R02100, EC 3.6.1.23). Catalysed by dUTP diphosphatase: dut (R1Y80_28905).
4) dUMP => dTMP. 5,10-Methylenetetrahydrofolate + dUMP + NADPH + H+ <=> Tetrahydrofolate + dTMP + NADP+ (R06613, EC 2.1.1.148). Catalysed by thymidylate synthase (FAD): thyX (R1Y80_28145).
5) dTMP => dTDP. ATP + dTMP <=> ADP + dTDP (R02094, EC 2.7.4.9). Catalysed by dTMP kinase: tmk (R1Y80_20385).
6) dTDP <=> dTTP. ATP + dTDP <=> ADP + dTTP (R02093, EC 2.7.4.6). Catalysed by nucleoside-diphosphate kinase: ndk.

[Deoxyribonucleotide biosynthesis, ADP/GDP/CDP/UDP => dATP/dGTP/dCTP/dUTP (module M00053, partly present)]
1) ADP => dADP. Reaction R02017.
2) dADP <=> dATP. ATP + dADP <=> ADP + dATP (R01137, EC 2.7.4.6). Catalysed by nucleoside-diphosphate kinase: ndk.
3) New starting compound: GDP => dGDP. Reaction R02019.
4) dGDP <=> dGTP. ATP + dGDP <=> ADP + dGTP (R01857, EC 2.7.4.6). Catalysed by nucleoside-diphosphate kinase: ndk.
5) New starting compound: CDP => dCDP. Reaction R02024.
6) dCDP <=> dCTP. ATP + dCDP <=> ADP + dCTP (R02326, EC 2.7.4.6). Catalysed by nucleoside-diphosphate kinase: ndk.
7) New starting compound: UDP <=> dUDP. Reaction R02018.
8) dUDP <=> dUTP. Reaction R02331 (ndk), as in step 2 of module M00938.

[Guanine ribonucleotide biosynthesis, IMP => GDP,GTP (module M00050, partly present)]
1) IMP => Xanthosine 5'-phosphate. Reaction R01130.
2) Xanthosine 5'-phosphate => GMP. ATP + Xanthosine 5'-phosphate + Ammonia <=> AMP + Diphosphate + GMP (R01230, EC 6.3.5.2). Catalysed by GMP synthase (glutamine-hydrolysing): guaA (R1Y80_23125). Alternatively: ATP + Xanthosine 5'-phosphate + L-Glutamine + H2O <=> AMP + Diphosphate + GMP + L-Glutamate (R01231, EC 6.3.5.2). Catalysed by GMP synthase (glutamine-hydrolysing): guaA.
3) GMP <=> GDP. Reaction R00332.
4) GDP <=> GTP. ATP + GDP <=> ADP + GTP (R00330, EC 2.7.4.6). Catalysed by nucleoside-diphosphate kinase: ndk.

[Pyrimidine ribonucleotide biosynthesis, UMP => UDP/UTP,CDP/CTP (module M00052, partly present)]
1) UMP <=> UDP. ATP + UMP <=> ADP + UDP (R00158, EC 2.7.4.22). Catalysed by uridylate kinase: pyrH (R1Y80_27715).
2) UDP <=> UTP. ATP + UDP <=> ADP + UTP (R00156, EC 2.7.4.6). Catalysed by nucleoside-diphosphate kinase: ndk.
3) UTP => CTP. Reaction R00571 or R00573.
4) CTP <=> CDP. ATP + CDP <=> ADP + CTP (R00570, EC 2.7.4.6). Catalysed by nucleoside-diphosphate kinase: ndk.

[Further reactions]
* Hypoxanthine => IMP. IMP + Diphosphate <=> Hypoxanthine + 5-Phospho-alpha-D-ribose 1-diphosphate (R01132, EC 2.4.2.8). Catalysed by hypoxanthine phosphoribosyltransferase: hpt (R1Y80_16055).
* GMP => IMP. IMP + Ammonia + NADP+ <=> GMP + NADPH + H+ (R01134, EC 1.7.1.7). Catalysed by GMP reductase: R1Y80_04865.
* Guanine => GMP. GMP + Diphosphate <=> Guanine + 5-Phospho-alpha-D-ribose 1-diphosphate (R01229, EC 2.4.2.8). Catalysed by hypoxanthine phosphoribosyltransferase: hpt.
* Uracil => UMP. UMP + Diphosphate <=> Uracil + 5-Phospho-alpha-D-ribose 1-diphosphate (R00966, EC 2.4.2.9). Catalysed by uracil phosphoribosyltransferase: upp (R1Y80_19150); pyrimidine operon attenuation protein / uracil phosphoribosyltransferase: pyrR (R1Y80_04965).
* CMP <=> CDP. ATP + CMP <=> ADP + CDP (R00512, EC 2.7.4.25). Catalysed by CMP/dCMP kinase: cmk (R1Y80_06465).
* dUMP => dUDP. ATP + dUMP <=> ADP + dUDP (R02098, EC 2.7.4.9). Catalysed by dTMP kinase: tmk.
* dCMP <=> dCDP. ATP + dCMP <=> ADP + dCDP (R01665, EC 2.7.4.25). Catalysed by CMP/dCMP kinase: cmk.
* dCTP => dUTP. dCTP + H2O <=> dUTP + Ammonia (R02325, EC 3.5.4.13). Catalysed by dCTP deaminase: dcd (R1Y80_19590).
* Xanthine => Xanthosine 5'-phosphate. Xanthosine 5'-phosphate + Diphosphate <=> Xanthine + 5-Phospho-alpha-D-ribose 1-diphosphate (R02142, EC 2.4.2.8). Catalysed by hypoxanthine phosphoribosyltransferase: hpt.
* dIDP <=> dITP. ATP + dIDP <=> ADP + dITP (R03530, EC 2.7.4.6). Catalysed by nucleoside-diphosphate kinase: ndk.
* IDP <=> ITP. ATP + IDP <=> ADP + ITP (R00722, EC 2.7.4.6). Catalysed by nucleoside-diphosphate kinase: ndk.

[Modules complete in this genome]
* Adenine ribonucleotide biosynthesis, IMP => ADP,ATP (M00049)
